# Cardiolipin Biosynthesis CL(a-13:0/18:2(9Z,11Z)/18:2(9Z,11Z)/a-17:0)[rac] (SMP0350889)

Organism: Homo sapiens
Category: Metabolite Pathway / Metabolic

## Description
Cardiolipin (CL) is an important component of the inner mitochondrial membrane where it constitutes about 20% of the total lipid composition. It is essential for the optimal function of numerous enzymes that are involved in mitochondrial energy metabolism (Wikipedia). Cardiolipin biosynthesis occurs mainly in the mitochondria, but there also exists an alternative synthesis route for CDP-diacylglycerol that takes place in the endoplasmic reticulum. This second route may supplement this pathway. All membrane-localized enzymes are coloured dark green in the image. First, dihydroxyacetone phosphate (or glycerone phosphate) from glycolysis is used by the cytosolic enzyme glycerol-3-phosphate dehydrogenase [NAD(+)] to synthesize sn-glycerol 3-phosphate. Second, the mitochondrial outer membrane enzyme glycerol-3-phosphate acyltransferase esterifies an acyl-group to the sn-1 position of sn-glycerol 3-phosphate to form 1-acyl-sn-glycerol 3-phosphate (lysophosphatidic acid or LPA). Third, the enzyme 1-acyl-sn-glycerol-3-phosphate acyltransferase converts LPA into phosphatidic acid (PA or 1,2-diacyl-sn-glycerol 3-phosphate) by esterifying an acyl-group to the sn-2 position of the glycerol backbone. PA is then transferred to the inner mitochondrial membrane to continue cardiolipin synthesis. Fourth, magnesium-dependent phosphatidate cytidylyltransferase catalyzes the conversion of PA into CDP-diacylglycerol. Fifth, CDP-diacylglycerol--glycerol-3-phosphate 3-phosphatidyltransferase synthesizes phosphatidylglycerophosphate (PGP). Sixth, phosphatidylglycerophosphatase and protein-tyrosine phosphatase dephosphorylates PGP to form phosphatidylglycerol (PG). Last, cardiolipin synthase catalyzes the synthesis of cardiolipin by transferring a phosphatidyl group from a second CDP-diacylglycerol to PG. It requires a divalent metal cation cofactor.

## Reactions among these elements
1. Dihydroxyacetone phosphate + NADH => Glycerol 3-phosphate + NAD; catalyst: Glycerol-3-phosphate dehydrogenase [NAD(+)], cytoplasmic (GPD1)
2. Anteisotridecanoyl-CoA + Glycerol 3-phosphate => Coenzyme A + LysoPA(a-13:0/0:0); catalyst: Glycerol-3-phosphate acyltransferase (GPAM)
3. LysoPA(a-13:0/0:0) + (9Z,11Z)-Octadecadienoyl-CoA => PA(a-13:0/18:2(9Z,11Z)) + Coenzyme A; catalyst: 1-Acyl-sn-glycerol-3-phosphate acyltransferase epsilon (AGPAT5)
4. Cytidine triphosphate + PA(a-13:0/18:2(9Z,11Z)) => Pyrophosphate + CDP-DG(a-13:0/18:2(9Z,11Z)); catalyst: Phosphatidate cytidylyltransferase 2 (CDS2)
5. CDP-DG(a-13:0/18:2(9Z,11Z)) + Glycerol 3-phosphate => PGP(a-13:0/18:2(9Z,11Z)) + Cytidine monophosphate; catalyst: CDP-diacylglycerol--glycerol-3-phosphate 3-phosphatidyltransferase, mitochondrial (PGS1)

## Proteins
Glycerol-3-phosphate dehydrogenase [NAD(+)], cytoplasmic (GPD1, P21695); 1-Acyl-sn-glycerol-3-phosphate acyltransferase epsilon (AGPAT5, Q9NUQ2); Phosphatidate cytidylyltransferase 2 (CDS2, O95674); CDP-diacylglycerol--glycerol-3-phosphate 3-phosphatidyltransferase, mitochondrial (PGS1, Q32NB8); Phosphatidylglycerophosphatase and protein-tyrosine phosphatase 1 (PTPMT1, Q8WUK0); Cardiolipin synthase (CRLS1, Q9UJA2); Glycerol-3-phosphate acyltransferase

## Genes in the diagram
GPAM

## Metabolites
(9Z,11Z)-Octadecadienoyl-CoA; Anteisotridecanoyl-CoA; CDP-DG(18:2(9Z,11Z)/a-17:0); CDP-DG(a-13:0/18:2(9Z,11Z)); Coenzyme A; Cytidine monophosphate; Cytidine triphosphate; Dihydroxyacetone phosphate; Glycerol 3-phosphate; Hydrogen Ion; LysoPA(a-13:0/0:0); NAD; NADH; PA(a-13:0/18:2(9Z,11Z)); PG(16:0/16:0); PGP(a-13:0/18:2(9Z,11Z)); Phosphate; Pyrophosphate; Water

## References
PMID 16678169, PMID 21173190, PMID 22409430, PMID 16460752, PMID 24549054, PMID 7772607, PMID 14702039, PMID 17974005